One subsystem of AGORA2 Streptococcus pneumoniae SV36, a genome-scale metabolic model of Streptococcus pneumoniae SV36, version 2.01: 5 reactions and 5 genes.

reaction | equation | compartment | EC | gene rule | PMID
Hydroxymethylglutaryl CoA synthase | Coenzyme A + proton + Hydroxymethylglutaryl-CoA <-> Acetoacetyl-CoA + Acetyl-CoA + Water | cytosol | 2.3.3.10 | CGSSPSV36_RS11185 | -
Mevalonate Kinase (ATP) Cytosol | ATP + (R)-mevalonate -> (R)-5-phosphonatomevalonate(3-) + ADP + proton | cytosol | - | CGSSPSV36_RS05380 | -
Phosphomevalonate Kinase, Cytosol | (R)-5-phosphonatomevalonate(3-) + ATP -> (R)-5-Diphosphomevalonate + ADP | cytosol | - | CGSSPSV36_RS05390 | -
Diphosphomevalonate Decarboxylase, Cytosol | (R)-5-Diphosphomevalonate + ATP -> ADP + Carbon dioxide + Isopentenyl diphosphate + hydrogenphosphate | cytosol | - | CGSSPSV36_RS05385 | -
Isopentenyl-Diphosphate D-Isomerase | Isopentenyl diphosphate <-> Dimethylallyl diphosphate | cytosol | 5.3.3.2 | CGSSPSV36_RS05395 | -

Subsystem: Squalene and cholesterol synthesis